Gut microbiome atlas model msp_0814: Lysine biosynthesis
Organism: Lachnoclostridium sp. An138 (metagenomic species pangenome msp_0814)
12 reactions.
The model file names no subsystems; reactions are grouped by the subsystem or pathway that their identifiers have in BiGG, VMH, KEGG or MetaCyc, so a group may be only a fragment of its pathway.

1. N6-(L-1,3-Dicarboxypropyl)-L-lysine:NAD+ oxidoreductase (rxn00510), EC 1.5.1.7
   NADH + 2-Oxoglutarate + L-Lysine + H+ -> H2O + NAD + Saccharopine  (cytosol)

2. L-2-Aminoadipate:2-oxoglutarate aminotransferase (rxn01423), EC 2.6.1.39
   2-Oxoglutarate + L-2-Aminoadipate <-> L-Glutamate + 2-Oxoadipate  (cytosol)

3. Acetyl-L,L-diaminopimelate aminotransferase (rxn03086), EC 2.6.1.-
   2-Oxoglutarate + N-acetyl-LL-2,6-diaminopimelate <-> L-Glutamate + L-2-Acetamido-6-oxopimelate  (cytosol)

4. N-Succinyl-L-2,6-diaminoheptanedioate:2-ocoglytarate (rxn03087), EC 2.6.1.17
   2-Oxoglutarate + N-Succinyl-L-2,6-diaminopimelate <-> L-Glutamate + N-Succinyl-L-2-amino-6-oxopimelate  (cytosol)

5. Acetyl-CoA:L-2,3,4,5-tetrahydrodipicolinate N2-acetyltransferase (rxn03030), EC 2.3.1.89
   H2O + Acetyl-CoA + tetrahydrodipicolinate <-> CoA + L-2-Acetamido-6-oxopimelate  (cytosol)

6. N6-Acetyl-LL-2,6-diaminoheptanedioate amidohydrolase (rxn01972), EC 3.5.1.47
   H2O + N-acetyl-LL-2,6-diaminopimelate -> Acetate + LL-2,6-Diaminopimelate  (cytosol)

7. N-Succinyl-LL-2,6-diaminoheptanedioate amidohydrolase (rxn01973), EC 3.5.1.18
   H2O + N-Succinyl-L-2,6-diaminopimelate <-> Succinate + LL-2,6-Diaminopimelate  (cytosol)

8. LL-2,6-Diaminoheptanedioate 2-epimerase (rxn01974), EC 5.1.1.7
   LL-2,6-Diaminopimelate <-> meso-2,6-Diaminopimelate  (cytosol)

9. UDP-N-acetylmuramoyl-L-alanyl-D-glutamate:meso-2,6- (rxn02011), EC 6.3.2.13
   ATP + meso-2,6-Diaminopimelate + UDP-N-acetylmuramoyl-L-alanyl-D-glutamate -> ADP + Phosphate + H+ + UDP-N-acetylmuramoyl-L-alanyl-D-gamma-glutamyl-meso-2-6-diaminopimelate  (cytosol)

10. UDP-N-acetylmuramoyl-L-alanyl-D-glutamyl-meso-2,6- (rxn03164), EC 6.3.2.10, 6.3.2.15
   ATP + Ala-Ala + UDP-N-acetylmuramoyl-L-alanyl-D-gamma-glutamyl-meso-2-6-diaminopimelate -> ADP + Phosphate + H+ + UDP-N-acetylmuramoyl-L-alanyl-D-glutamyl-6-carboxy-L-lysyl-D-alanyl- D-alanine  (cytosol)

11. LL-2,6-diaminoheptanedioate:2-oxoglutarate aminotransferase (rxn07441), EC 2.6.1.83
   2-Oxoglutarate + LL-2,6-Diaminopimelate -> H2O + L-Glutamate + H+ + tetrahydrodipicolinate  (cytosol)

12. 2,3,4,5-Tetrahydrodipicolinate:NADP+ oxidoreductase (rxn02929), EC 1.3.1.26
   NADP + tetrahydrodipicolinate <-> NADPH + H+ + Dihydrodipicolinate  (cytosol)